One subsystem of KBase model GCF_000297055.2, a genome-scale metabolic model of Sulfuricella denitrificans skB26: 5 reactions and 9 genes.
The model file names no subsystems; reactions are grouped by the subsystem or pathway that their identifiers have in BiGG, VMH, KEGG or MetaCyc, so a group may be only a fragment of its pathway.

reaction | equation | compartment | EC | gene rule | PMID
ATP:D-ribulose-5-phosphate 1-phosphotransferase | ATP + D-Ribulose5-phosphate <=> ADP + H+ + D-Ribulose 1,5-bisphosphate | cytosol | 2.7.1.19 | SCD_RS00265 | -
3-phospho-D-glycerate carboxy-lyase (dimerizing; D-ribulose-1,5-bisphosphate-forming) | H2O + CO2 + D-Ribulose 1,5-bisphosphate <=> 2 H+ + 2 3-Phosphoglycerate | cytosol | 4.1.1.39 | SCD_RS14095 or SCD_RS10045 or SCD_RS10050 | -
Sedoheptulose 1,7-bisphosphate D-glyceraldehyde-3-phosphate-lyase | Sedoheptulose 1,7-bisphosphate <=> Glycerone-phosphate + D-Erythrose4-phosphate | cytosol | 4.1.2.-, 4.1.2.13 | (SCD_RS14085 and SCD_RS10080) or SCD_RS04890 | -
D-Fructose 6-phosphate:D-glyceraldehyde-3-phosphate glycolaldehyde transferase | D-fructose-6-phosphate + Glyceraldehyde3-phosphate <=> D-Xylulose5-phosphate + D-Erythrose4-phosphate | cytosol | 2.2.1.1 | SCD_RS14065 | -
D-fructose-6-phosphate D-erythrose-4-phosphate-lyase (adding phosphate; acetyl-phosphate-forming) | Phosphate + D-fructose-6-phosphate => H2O + Acetylphosphate + D-Erythrose4-phosphate | cytosol | 4.1.2.22 | SCD_RS03505 | -

Genes: SCD_RS00265, SCD_RS14085, SCD_RS10080, SCD_RS04890, SCD_RS14095, SCD_RS10045, SCD_RS10050, SCD_RS03505, SCD_RS14065

Subsystem: Carbon fixation in photosynthetic organisms